Pathway: Glycolysis / Gluconeogenesis - Wolbachia endosymbiont of Aedes aegypti
KEGG pathway weg00010
Organism: Wolbachia endosymbiont of Aedes aegypti (Prokaryotes > Bacteria > Alphaproteobacteria > Wolbachia)
Derived from the reference map by orthology, which does not show that the pathway is active here.
Class: Metabolism > Carbohydrate metabolism

[Pyruvate oxidation, pyruvate => acetyl-CoA (module M00307, complete in this genome)]
Step 1: Pyruvate + Thiamin diphosphate => 2-(alpha-Hydroxyethyl)thiamine diphosphate. Pyruvate + Thiamin diphosphate <=> 2-(alpha-Hydroxyethyl)thiamine diphosphate + CO2 (R00014, EC 1.2.4.1). Catalysed by pyruvate dehydrogenase E1 component subunit alpha: pdhA (L0Z57_02075); pyruvate dehydrogenase E1 component subunit beta: L0Z57_02350.
Step 2: 2-(alpha-Hydroxyethyl)thiamine diphosphate + Enzyme N6-(lipoyl)lysine <=> [Dihydrolipoyllysine-residue acetyltransferase] S-acetyldihydrolipoyllysine + Thiamin diphosphate (R03270, EC 1.2.4.1). Catalysed by pyruvate dehydrogenase E1 component subunit alpha: pdhA; pyruvate dehydrogenase E1 component subunit beta: L0Z57_02350.
Step 3: [Dihydrolipoyllysine-residue acetyltransferase] S-acetyldihydrolipoyllysine <=> Acetyl-CoA + Enzyme N6-(dihydrolipoyl)lysine. Acetyl-CoA + Enzyme N6-(dihydrolipoyl)lysine <=> CoA + [Dihydrolipoyllysine-residue acetyltransferase] S-acetyldihydrolipoyllysine (R02569, EC 2.3.1.12). Catalysed by pyruvate dehydrogenase E2 component (dihydrolipoyllysine-residue acetyltransferase): L0Z57_05835.
- Alternative to steps 1-3: Pyruvate => Acetyl-CoA. Pyruvate + CoA + NAD+ <=> Acetyl-CoA + CO2 + NADH + H+ (R00209, EC 1.2.1.104). Catalysed by pyruvate dehydrogenase E1 component subunit alpha: pdhA; pyruvate dehydrogenase E1 component subunit beta: L0Z57_02350; dihydrolipoyl dehydrogenase: lpdA (L0Z57_01605), lpdA (L0Z57_03735); pyruvate dehydrogenase E2 component (dihydrolipoyllysine-residue acetyltransferase): L0Z57_05835.
Step 4: Enzyme N6-(dihydrolipoyl)lysine <=> Enzyme N6-(lipoyl)lysine. Enzyme N6-(dihydrolipoyl)lysine + NAD+ <=> Enzyme N6-(lipoyl)lysine + NADH + H+ (R07618, EC 1.8.1.4). Catalysed by dihydrolipoyl dehydrogenase: lpdA.

[Gluconeogenesis, oxaloacetate => fructose-6P (module M00003, partly present)]
Step 1: Oxaloacetate => Phosphoenolpyruvate. Reaction R00431 or R00726 or R00341. No gene is listed for this step.
Step 2: Phosphoenolpyruvate <=> 2-Phospho-D-glycerate. 2-Phospho-D-glycerate <=> Phosphoenolpyruvate + H2O (R00658, EC 4.2.1.11). Catalysed by enolase 1/2/3: eno (L0Z57_02445).
Step 3: 2-Phospho-D-glycerate <=> 3-Phospho-D-glycerate (R01518, EC 5.4.2.12). Catalysed by 2,3-bisphosphoglycerate-independent phosphoglycerate mutase: gpmI (L0Z57_04290).
Step 4: 3-Phospho-D-glycerate <=> 3-Phospho-D-glyceroyl phosphate. ATP + 3-Phospho-D-glycerate <=> ADP + 3-Phospho-D-glyceroyl phosphate (R01512, EC 2.7.2.3). Catalysed by phosphoglycerate kinase: L0Z57_05790.
Step 5: 3-Phospho-D-glyceroyl phosphate <=> D-Glyceraldehyde 3-phosphate. D-Glyceraldehyde 3-phosphate + Orthophosphate + NAD+ <=> 3-Phospho-D-glyceroyl phosphate + NADH + H+ (R01061, EC 1.2.1.12). Catalysed by glyceraldehyde 3-phosphate dehydrogenase (phosphorylating): L0Z57_02235.
Step 6: D-Glyceraldehyde 3-phosphate <=> Glycerone phosphate (R01015, EC 5.3.1.1). Catalysed by triosephosphate isomerase (TIM): L0Z57_00450.
Step 7: Glycerone phosphate + D-Glyceraldehyde 3-phosphate <=> D-Fructose 1,6-bisphosphate. D-Fructose 1,6-bisphosphate <=> Glycerone phosphate + D-Glyceraldehyde 3-phosphate (R01068, EC 4.1.2.13). Catalysed by fructose-bisphosphate aldolase, class I: L0Z57_06150.
Step 8: D-Fructose 1,6-bisphosphate => D-Fructose 6-phosphate. D-Fructose 1,6-bisphosphate + H2O <=> D-Fructose 6-phosphate + Orthophosphate (R00762, EC 3.1.3.11). Catalysed by fructose-1,6-bisphosphatase II: glpX (L0Z57_03420).

[Further reactions]
- Pyruvate <=> Phosphoenolpyruvate. ATP + Pyruvate + Orthophosphate <=> AMP + Phosphoenolpyruvate + Diphosphate (R00206, EC 2.7.9.1). Catalysed by pyruvate, orthophosphate dikinase: ppdK (L0Z57_03435).

[Modules complete in this genome]
- Pyruvate oxidation, pyruvate => acetyl-CoA (M00307)
